mannitol cycle in an organism or community that the file does not name
Subsystem of IAI1 (PaulineGHG/aucomana), a genome-scale metabolic model of an organism or community that the file does not name. It holds 3 reactions and 3 genes.

1. mannitol-1-phosphate dehydrogenase, NAD(P)-binding (MANNPDEHYDROG-RXN)
   D-mannitol 1-phosphate + NAD+ <=> H+ + β-D-fructofuranose 6-phosphate + NADH  (cytosol)
   Genes: ECIAI1_3770

2. RXN-14515
   keto-D-fructose => β-D-fructofuranose  (cytosol)

3. Fructokinase (FRUCTOKINASE-RXN)
   β-D-fructofuranose + ATP => H+ + β-D-fructofuranose 6-phosphate + ADP  (cytosol)
   Genes: (ECIAI1_2427) or (ECIAI1_0394)